AGORA2 Streptococcus mutans TCI 145: Alanine and aspartate metabolism
Organism: Streptococcus mutans TCI 145
8 reactions and 14 genes.

reaction | equation | compartment | EC | gene rule | PMID
ALAR: Alanine Racemase | L-alanine <=> D-alanine | cytosol | 5.1.1.1 | (WP_002266291.1 or K7A_RS0108110) or WP_025983469.1 | -
ALAALA: D-alanine--D-alanine ligase (EC 6.3.2.4) | 2 D-alanine + ATP => ADP + D-Alanyl-D-alanine + H+ + phosphate | cytosol | 6.3.2.4 | - | -
NACASPAH: N-Acetyl-L-Aspartate Amidohydrolase | N-acetyl-L-aspartate(2-) + H2O => Acetate + L-aspartate | cytosol | 3.5.1.15 | K7A_RS0108065 | -
ARGSS: Argininosuccinate Synthase | L-aspartate + ATP + L-citrulline => AMP + N(omega)-(L-Arginino)succinate + H+ + Diphosphate | cytosol | 6.3.4.5 | K7A_RS0101460 or WP_002264885.1 | -
ARGSL: Argininosuccinate Lyase | N(omega)-(L-Arginino)succinate <=> L-arginine + Fumarate | cytosol | 4.3.2.1 | K7A_RS0101465 or WP_002262512.1 | -
ASNS1: Asparagine Synthase (Glutamine-Hydrolysing) | L-aspartate + ATP + L-glutamine + H2O => AMP + L-asparagine + L-glutamate + H+ + Diphosphate | cytosol | 6.3.5.4 | - | -
r0127: L-Asparagine Amidohydrolase / Cyanoamino Acid Metabolism / Nitrogen Metabolism Ec:3.5.1.1 Ec:3.5.1.38 | L-asparagine + H2O => L-aspartate + Ammonium | cytosol | 3.5.1.38 | K7A_RS0108095 or WP_002271208.1 | -
ASPTA: Aspartate Transaminase | 2-Oxoglutarate + L-aspartate <=> L-glutamate + Oxaloacetate | cytosol | 2.6.1.1 | WP_002278564.1 or K7A_RS0102870 or K7A_RS0105880 or K7A_RS0103615 | -

Genes: WP_002266291.1, K7A_RS0108110, WP_025983469.1, K7A_RS0101465, WP_002262512.1, K7A_RS0101460, WP_002264885.1, WP_002278564.1, K7A_RS0102870, K7A_RS0105880, K7A_RS0103615, K7A_RS0108065, K7A_RS0108095, WP_002271208.1